# Thiamine metabolism - Erythrobacter sp. 3-20A1M
KEGG pathway eryz00730
Organism: Erythrobacter sp. 3-20A1M (Prokaryotes > Bacteria > Alphaproteobacteria > Erythrobacter)
Genes are placed on KEGG's reference pathway by orthology. The organism may not use every step.
Only part of this genome's gene assignments is listed here.
Class: Metabolism > Metabolism of cofactors and vitamins

## Thiamine biosynthesis, prokaryotes, AIR (+ DXP/tyrosine) => TMP/TPP (module M00127, partly present)
1. Sulfur-carrier protein => Adenylyl-[sulfur-carrier protein]. Reaction R07459.
2. Adenylyl-[sulfur-carrier protein] => Thiocarboxy-[sulfur-carrier protein]. Reaction R07461.
3. New starting compound: L-Tyrosine => Iminoglycine. Reaction R10246.
4. 1-Deoxy-D-xylulose 5-phosphate + Iminoglycine + Thiocarboxy-[sulfur-carrier protein] => 2-[(2R,5Z)-2-Carboxy-4-methylthiazol-5(2H)-ylidene]ethyl phosphate. 1-Deoxy-D-xylulose 5-phosphate + Iminoglycine + Thiocarboxy-[sulfur-carrier protein] <=> 2-[(2R,5Z)-2-Carboxy-4-methylthiazol-5(2H)-ylidene]ethyl phosphate + Sulfur-carrier protein + 2 H2O (R10247, EC 2.8.1.10). Catalysed by thiazole synthase: thiS (F7D01_06390).
5. 2-[(2R,5Z)-2-Carboxy-4-methylthiazol-5(2H)-ylidene]ethyl phosphate => 2-(2-Carboxy-4-methylthiazol-5-yl)ethyl phosphate. Reaction R09977.
6. New starting compound: Aminoimidazole ribotide => 4-Amino-2-methyl-5-(phosphooxymethyl)pyrimidine. Aminoimidazole ribotide + S-Adenosyl-L-methionine <=> 4-Amino-2-methyl-5-(phosphooxymethyl)pyrimidine + 5'-Deoxyadenosine + L-Methionine + Formate + CO (R03472, EC 4.1.99.17). Catalysed by phosphomethylpyrimidine synthase: thiC (F7D01_09760).
7. 4-Amino-2-methyl-5-(phosphooxymethyl)pyrimidine => 4-Amino-5-hydroxymethyl-2-methylpyrimidine diphosphate. ATP + 4-Amino-2-methyl-5-(phosphooxymethyl)pyrimidine <=> ADP + 4-Amino-5-hydroxymethyl-2-methylpyrimidine diphosphate (R04509, EC 2.7.4.7). Catalysed by hydroxymethylpyrimidine/phosphomethylpyrimidine kinase: thiD (F7D01_08475).
8. 4-Amino-5-hydroxymethyl-2-methylpyrimidine diphosphate + 2-(2-Carboxy-4-methylthiazol-5-yl)ethyl phosphate => Thiamin monophosphate. 4-Amino-5-hydroxymethyl-2-methylpyrimidine diphosphate + 2-(2-Carboxy-4-methylthiazol-5-yl)ethyl phosphate <=> Thiamin monophosphate + Diphosphate + CO2 (R10712, EC 2.5.1.3). Catalysed by thiamine-phosphate pyrophosphorylase: F7D01_05255, F7D01_13975.
9. Thiamin monophosphate => Thiamin diphosphate. ATP + Thiamin monophosphate <=> ADP + Thiamin diphosphate (R00617, EC 2.7.4.16). Catalysed by thiamine-monophosphate kinase: thiL (F7D01_11030).

## Thiamine salvage pathway, HMP/HET => TMP (module M00899, partly present)
1. 5-(2-Hydroxyethyl)-4-methylthiazole => 4-Methyl-5-(2-phosphooxyethyl)thiazole. Reaction R04448.
2. New starting compound: 4-Amino-5-hydroxymethyl-2-methylpyrimidine => 4-Amino-2-methyl-5-(phosphooxymethyl)pyrimidine. ATP + 4-Amino-5-hydroxymethyl-2-methylpyrimidine <=> ADP + 4-Amino-2-methyl-5-(phosphooxymethyl)pyrimidine (R03471, EC 2.7.1.49). Catalysed by hydroxymethylpyrimidine/phosphomethylpyrimidine kinase: thiD.
3. 4-Amino-2-methyl-5-(phosphooxymethyl)pyrimidine => 4-Amino-5-hydroxymethyl-2-methylpyrimidine diphosphate. Reaction R04509 (thiD), as in step 7 of module M00127.
4. 4-Amino-5-hydroxymethyl-2-methylpyrimidine diphosphate + 4-Methyl-5-(2-phosphooxyethyl)thiazole => Thiamin monophosphate. 4-Amino-5-hydroxymethyl-2-methylpyrimidine diphosphate + 4-Methyl-5-(2-phosphooxyethyl)thiazole <=> Diphosphate + Thiamin monophosphate (R03223, EC 2.5.1.3). Catalysed by thiamine-phosphate pyrophosphorylase: F7D01_05255, F7D01_13975.

## Further reactions
Thiamin monophosphate => Thiamine. Thiamin monophosphate + H2O <=> Thiamine + Orthophosphate (R02135, EC 3.1.3.1). Catalysed by alkaline phosphatase: F7D01_05745.
Thiamin diphosphate => Thiamin triphosphate. Thiamin diphosphate + ADP <=> Thiamin triphosphate + AMP (R11319, EC 2.7.4.3). Catalysed by adenylate kinase: F7D01_01375.
D-Glyceraldehyde 3-phosphate + Pyruvate => 1-Deoxy-D-xylulose 5-phosphate. Pyruvate + D-Glyceraldehyde 3-phosphate <=> 1-Deoxy-D-xylulose 5-phosphate + CO2 (R05636, EC 2.2.1.7). Catalysed by 1-deoxy-D-xylulose-5-phosphate synthase: F7D01_06075.
[Enzyme]-cysteine + L-Cysteine => [Enzyme]-S-sulfanylcysteine. [Enzyme]-cysteine + L-Cysteine <=> [Enzyme]-S-sulfanylcysteine + L-Alanine (R07460, EC 2.8.1.7). Catalysed by cysteine desulfurase: F7D01_04130, F7D01_04135.
